One subsystem of AGORA2 Escherichia coli KTE109, a genome-scale metabolic model of Escherichia coli KTE109, version 2.01: 13 reactions and 15 genes.

1. adenylsuccinate lyase, EC 4.3.2.2
   N6-(1,2-Dicarboxyethyl)-AMP <-> AMP + Fumarate  (cytosol)
   Genes: (WP_000423737.1 or WIA_RS15915) or (WP_000423737.1 or WIA_RS15915)
   Rhea 16856; KEGG R01083; MetaNetX MNXR95493

2. adenylosuccinate lyase, EC 4.3.2.2
   (S)-2-[5-Amino-1-(5-phospho-D-ribosyl)imidazole-4-carboxamido]succinate <-> 5-Amino-1-(5-Phospho-D-ribosyl)imidazole-4-carboxamide + Fumarate  (cytosol)
   Genes: (WIA_RS15915 or WP_000423737.1) or (WP_000423737.1 or WIA_RS15915)
   MetaNetX MNXR95494

3. Phosphoribosylaminoimidazolecarboxamide Formyltransferase, EC 2.1.2.3
   10-Formyltetrahydrofolate + 5-Amino-1-(5-Phospho-D-ribosyl)imidazole-4-carboxamide <-> 5-Formamido-1-(5-phospho-D-ribosyl)imidazole-4-carboxamide + 5,6,7,8-Tetrahydrofolate  (cytosol)
   Genes: 1169375.3.4178_12.peg
   Rhea 22195; KEGG R04560; MetaNetX MNXR95639

4. IMP Cyclohydrolase, EC 2.1.2.3, 3.5.4.10
   H2O + IMP <-> 5-Formamido-1-(5-phospho-D-ribosyl)imidazole-4-carboxamide  (cytosol)
   Genes: 1169375.3.4178_12.peg
   Rhea 18448; KEGG R01127; MetaNetX MNXR100783

5. Glutamine Phosphoribosyldiphosphate Amidotransferase, EC 2.4.2.14
   L-glutamine + H2O + 5-Phospho-alpha-D-ribose 1-diphosphate -> L-glutamate + Diphosphate + 5-Phospho-beta-D-ribosylamine  (cytosol)
   Genes: 1169375.3.2453.peg
   Rhea 14908; KEGG R01072; MetaNetX MNXR100287

6. phosphoribosylglycinamide synthetase, EC 6.3.4.13
   ATP + Glycine + 5-Phospho-beta-D-ribosylamine -> ADP + N1-(5-Phospho-D-ribosyl)glycinamide + H+ + phosphate  (cytosol)
   Genes: 1169375.3.4177.peg
   MetaNetX MNXR69784

7. phosphoribosylglycinamide formyltransferase, irreversible, EC 2.1.2.2
   10-Formyltetrahydrofolate + N1-(5-Phospho-D-ribosyl)glycinamide -> N2-Formyl-N1-(5-phospho-D-ribosyl)glycinamide + H+ + 5,6,7,8-Tetrahydrofolate  (cytosol)
   Genes: 1169375.3.1928_4.peg or 1169375.3.2602_3.peg
   MetaNetX MNXR2551

8. Phosphoribosylformylglycinamidine Synthase, EC 6.3.5.3
   ATP + N2-Formyl-N1-(5-phospho-D-ribosyl)glycinamide + L-glutamine + H2O -> ADP + 2-(Formamido)-N1-(5-phospho-D-ribosyl)acetamidine + L-glutamate + H+ + phosphate  (cytosol)
   Genes: 1169375.3.2660_5_6.peg or 1169375.3.2660_5_6.peg
   MetaNetX MNXR103165

9. phosphoribosylaminoimidazole synthase, EC 6.3.3.1
   ATP + 2-(Formamido)-N1-(5-phospho-D-ribosyl)acetamidine -> ADP + 5-amino-1-(5-phospho-D-ribosyl)imidazole + 2 H+ + phosphate  (cytosol)
   Genes: 1169375.3.2601_8.peg
   MetaNetX MNXR103157

10. Phosphoribosylaminoimidazole carboxylase, EC 4.1.1.21
   5-amino-1-(5-phospho-D-ribosyl)imidazole + ATP + Bicarbonate -> 5-amino-1-(5-phospho-D-ribosyl)imidazole-4-carboxylate + ADP + H+ + phosphate  (cytosol)
   Genes: 1169375.3.671_9.peg or 1169375.3.672_22.peg
   MetaNetX MNXR79878

11. phosphoribosylaminoimidazolesuccinocarboxamide synthase, EC 6.3.2.6
   5-amino-1-(5-phospho-D-ribosyl)imidazole-4-carboxylate + L-aspartate + ATP -> (S)-2-[5-Amino-1-(5-phospho-D-ribosyl)imidazole-4-carboxamido]succinate + ADP + H+ + phosphate  (cytosol)
   Genes: 1169375.3.2590_10.peg
   MetaNetX MNXR103158

12. GAR transformylase-T, EC 2.1.2.-
   ATP + Formate + N1-(5-Phospho-D-ribosyl)glycinamide -> ADP + N2-Formyl-N1-(5-phospho-D-ribosyl)glycinamide + H+ + phosphate  (cytosol)
   Genes: WP_000173468.1 or WIA_RS12815
   MetaNetX MNXR2552

13. Insosine Kinase, EC 2.7.1.73
   ATP + Inosine -> ADP + H+ + IMP  (cytosol)
   Genes: WIA_RS18990
   Rhea 21143; KEGG R01131; MetaNetX MNXR100845

Genes: WP_000423737.1, WIA_RS15915, 1169375.3.4178_12.peg, 1169375.3.671_9.peg, 1169375.3.672_22.peg, 1169375.3.1928_4.peg, 1169375.3.2602_3.peg, WP_000173468.1, WIA_RS12815, 1169375.3.2453.peg, WIA_RS18990, 1169375.3.4177.peg, 1169375.3.2601_8.peg, 1169375.3.2590_10.peg, 1169375.3.2660_5_6.peg

Subsystem: Purine synthesis